One subsystem of universe_grampos (cdanielmachado/carveme), a genome-scale metabolic model of an organism or community that the file does not name: 3 reactions.
The model file names no subsystems; reactions are grouped by the subsystem or pathway that their identifiers have in BiGG, VMH, KEGG or MetaCyc, so a group may be only a fragment of its pathway.

- 6 Aminopenicillanic acid [extracellular space] <-> 6 Aminopenicillanic acid [periplasm]. 6 aminopenicillanic acid transport via outer membrane porin, no gene assigned.
- H2O + Penicillin G C16H18N2O4S <-> 6 Aminopenicillanic acid + Phenylacetic acid in the periplasm. Penicillin Amidase (EC 3.5.1.11), no gene assigned.
- Penicillin G C16H18N2O4S [extracellular space] <-> Penicillin G C16H18N2O4S [periplasm]. Penicillin transport via outer membrane porin, no gene assigned.

Subsystem: penicillin breakdown